MEintmetabat283Balanced (celawson87/reverseEcology): Branched-Chain Amino Acid Biosynthesis|Leucine Biosynthesis
Organism: an organism or community that the file does not name
3 reactions and 3 genes.

- NAD + 3-Isopropylmalate <=> H+ + NADH + 2-isopropyl-3-oxosuccinate in the cytoplasm. 3-Isopropylmalate:NAD+ oxidoreductase (EC 1.1.1.85), encoded by kb|g.236091.CDS.589.
- 2-Isopropylmalate <=> H2O + 2-Isopropylmaleate in the cytoplasm. 2-Isopropylmalate hydro-lyase (EC 4.2.1.33), encoded by kb|g.236091.CDS.236 or kb|g.236091.CDS.237.
- 3-Isopropylmalate <=> H2O + 2-Isopropylmaleate in the cytoplasm. 3-Isopropylmalate hydro-lyase (EC 4.2.1.33), encoded by kb|g.236091.CDS.237 and kb|g.236091.CDS.236.